De Novo Triacylglycerol Biosynthesis TG(a-21:0/13:0/16:0) (SMP0103081, PW104121)

Organism: Mus musculus
Category: Metabolic

Description:
A triglyceride (TG, triacylglycerol, TAG, or triacylglyceride) is an ester derived from glycerol and three fatty acids. Triglycerides are the main constituents of body fat in humans and other animals, as well as vegetable fat. They are also present in the blood to enable the bidirectional transference of adipose fat and blood glucose from the liver, and are a major component of human skin oils (Wikipedia). De novo biosynthesis of triglycerides is also known as the phosphatidic acid pathway, and it is mainly associated with the liver and adipose tissue. All membrane-localized enzymes are coloured dark green in the image. First, dihydroxyacetone phosphate (or glycerone phosphate) from glycolysis is used by the cytosolic enzyme glycerol-3-phosphate dehydrogenase [NAD(+)] to synthesize sn-glycerol 3-phosphate. Second, the mitochondrial outer membrane enzyme glycerol-3-phosphate acyltransferase esterifies an acyl-group to the sn-1 position of sn-glycerol 3-phosphate to form 1-acyl-sn-glycerol 3-phosphate (lysophosphatidic acid or LPA). The next three steps are localized to the endoplasmic reticulum membrane. The enzyme 1-acyl-sn-glycerol-3-phosphate acyltransferase converts LPA into phosphatidic acid (1,2-diacyl-sn-glycerol 3-phosphate) by esterifying an acyl-group to the sn-2 position of the glycerol backbone. Next, magnesium-dependent phosphatidate phosphatase catalyzes the conversion of phosphatidic acid into diacylglycerol. Last, the enzyme diacylglycerol O-acyltransferase synthesizes triacylglycerol from diacylglycerol and a fatty acyl-CoA.

Steps:
1. NADH + Dihydroxyacetone phosphate + Hydrogen Ion => NAD + Glycerol 3-phosphate; catalysed by Glycerol-3-phosphate dehydrogenase [NAD(+)], cytoplasmic (Gpd1)
2. Anteisoheneicosanoyl-CoA + Glycerol 3-phosphate => Coenzyme A + LPA(a-21:0/0:0); catalysed by Glycerol-3-phosphate acyltransferase 1, mitochondrial (Gpam)
3. Transport: LPA(a-21:0/0:0) [Mitochondrial Outer Membrane] => LPA(a-21:0/0:0) [Endoplasmic Reticulum Membrane]
4. Tridecanoyl-CoA + LPA(a-21:0/0:0) => Coenzyme A + PA(a-21:0/13:0); catalysed by 1-acyl-sn-glycerol-3-phosphate acyltransferase beta (Agpat2)
5. PA(a-21:0/13:0) + Water => DG(a-21:0/13:0/0:0) + Phosphate; catalysed by Phosphatidate phosphatase LPIN1 (Lpin1)
6. DG(a-21:0/13:0/0:0) + Palmityl-CoA => Coenzyme A + TG(a-21:0/13:0/16:0); catalysed by Diacylglycerol O-acyltransferase 1 (Dgat1)

Linked pathways:
Glycolysis via Dihydroxyacetone phosphate

Proteins:
Diacylglycerol O-acyltransferase 1 (Dgat1, Q9Z2A7); Glycerol-3-phosphate acyltransferase 1, mitochondrial (Gpam, Q61586); Phosphatidate phosphatase LPIN1 (Lpin1, Q91ZP3); 1-acyl-sn-glycerol-3-phosphate acyltransferase beta (Agpat2, Q8K3K7); Glycerol-3-phosphate dehydrogenase [NAD(+)], cytoplasmic (Gpd1, P13707)

Metabolites:
Anteisoheneicosanoyl-CoA; Coenzyme A; DG(a-21:0/13:0/0:0); Dihydroxyacetone phosphate; Glycerol 3-phosphate; Hydrogen Ion; LPA(a-21:0/0:0); NAD; NADH; PA(a-21:0/13:0); Palmityl-CoA; Phosphate; TG(a-21:0/13:0/16:0); Tridecanoyl-CoA; Water